Pathway: Exopolysaccharide biosynthesis - Cobetia sp. cqz5-12
KEGG pathway cobc00543
Organism: Cobetia sp. cqz5-12 (Prokaryotes > Bacteria > other Gammaproteobacteria > Cobetia)
Genes are placed on KEGG's reference pathway by orthology. The organism may not use every step.
Only part of this genome's gene assignments is listed here.
Class: Metabolism > Glycan biosynthesis and metabolism

## Genes
- F8A90_10890: polysaccharide pyruvyl transferase family protein [K13665]
- F8A90_12065: succinoglycan biosynthesis protein ExoV [K16563]
